Cardiolipin Biosynthesis CL(22:5(4Z,7Z,10Z,13Z,16Z)/22:5(7Z,10Z,13Z,16Z,19Z)/20:5(5Z,8Z,11Z,14Z,17Z)/18:2(9Z,12Z)) (SMP0255311)

Organism: Homo sapiens
Category: Metabolite Pathway / Metabolic

Summary
Cardiolipin (CL) is an important component of the inner mitochondrial membrane where it constitutes about 20% of the total lipid composition. It is essential for the optimal function of numerous enzymes that are involved in mitochondrial energy metabolism (Wikipedia). Cardiolipin biosynthesis occurs mainly in the mitochondria, but there also exists an alternative synthesis route for CDP-diacylglycerol that takes place in the endoplasmic reticulum. This second route may supplement this pathway. All membrane-localized enzymes are coloured dark green in the image. First, dihydroxyacetone phosphate (or glycerone phosphate) from glycolysis is used by the cytosolic enzyme glycerol-3-phosphate dehydrogenase [NAD(+)] to synthesize sn-glycerol 3-phosphate. Second, the mitochondrial outer membrane enzyme glycerol-3-phosphate acyltransferase esterifies an acyl-group to the sn-1 position of sn-glycerol 3-phosphate to form 1-acyl-sn-glycerol 3-phosphate (lysophosphatidic acid or LPA). Third, the enzyme 1-acyl-sn-glycerol-3-phosphate acyltransferase converts LPA into phosphatidic acid (PA or 1,2-diacyl-sn-glycerol 3-phosphate) by esterifying an acyl-group to the sn-2 position of the glycerol backbone. PA is then transferred to the inner mitochondrial membrane to continue cardiolipin synthesis. Fourth, magnesium-dependent phosphatidate cytidylyltransferase catalyzes the conversion of PA into CDP-diacylglycerol. Fifth, CDP-diacylglycerol--glycerol-3-phosphate 3-phosphatidyltransferase synthesizes phosphatidylglycerophosphate (PGP). Sixth, phosphatidylglycerophosphatase and protein-tyrosine phosphatase dephosphorylates PGP to form phosphatidylglycerol (PG). Last, cardiolipin synthase catalyzes the synthesis of cardiolipin by transferring a phosphatidyl group from a second CDP-diacylglycerol to PG. It requires a divalent metal cation cofactor.

Reactions among these elements
1. Dihydroxyacetone phosphate + NADH => Glycerol 3-phosphate + NAD; catalyst: Glycerol-3-phosphate dehydrogenase [NAD(+)], cytoplasmic (GPD1)
2. Osbondoyl-CoA + Glycerol 3-phosphate => Coenzyme A + LysoPA(22:5(4Z,7Z,10Z,13Z,16Z)/0:0); catalyst: Glycerol-3-phosphate acyltransferase (GPAM)
3. LysoPA(22:5(4Z,7Z,10Z,13Z,16Z)/0:0) + Clupanodonoyl-CoA => PA(22:5(4Z,7Z,10Z,13Z,16Z)/22:5(7Z,10Z,13Z,16Z,19Z)) + Coenzyme A; catalyst: 1-Acyl-sn-glycerol-3-phosphate acyltransferase epsilon (AGPAT5)
4. Cytidine triphosphate + PA(22:5(4Z,7Z,10Z,13Z,16Z)/22:5(7Z,10Z,13Z,16Z,19Z)) => Pyrophosphate + CDP-DG(22:5(4Z,7Z,10Z,13Z,16Z)/22:5(7Z,10Z,13Z,16Z,19Z)); catalyst: Phosphatidate cytidylyltransferase 2 (CDS2)
5. CDP-DG(22:5(4Z,7Z,10Z,13Z,16Z)/22:5(7Z,10Z,13Z,16Z,19Z)) + Glycerol 3-phosphate => PGP(22:5(4Z,7Z,10Z,13Z,16Z)/22:5(7Z,10Z,13Z,16Z,19Z)) + Cytidine monophosphate; catalyst: CDP-diacylglycerol--glycerol-3-phosphate 3-phosphatidyltransferase, mitochondrial (PGS1)

Proteins
Glycerol-3-phosphate dehydrogenase [NAD(+)], cytoplasmic (GPD1, P21695); 1-Acyl-sn-glycerol-3-phosphate acyltransferase epsilon (AGPAT5, Q9NUQ2); Phosphatidate cytidylyltransferase 2 (CDS2, O95674); CDP-diacylglycerol--glycerol-3-phosphate 3-phosphatidyltransferase, mitochondrial (PGS1, Q32NB8); Phosphatidylglycerophosphatase and protein-tyrosine phosphatase 1 (PTPMT1, Q8WUK0); Cardiolipin synthase (CRLS1, Q9UJA2); Glycerol-3-phosphate acyltransferase

Genes in the diagram
GPAM

Metabolites
CDP-DG(22:5(4Z,7Z,10Z,13Z,16Z)/22:5(7Z,10Z,13Z,16Z,19Z)); Clupanodonoyl-CoA; Coenzyme A; Cytidine monophosphate; Cytidine triphosphate; Dihydroxyacetone phosphate; Glycerol 3-phosphate; Hydrogen Ion; LysoPA(22:5(4Z,7Z,10Z,13Z,16Z)/0:0); NAD; NADH; Osbondoyl-CoA; PA(22:5(4Z,7Z,10Z,13Z,16Z)/22:5(7Z,10Z,13Z,16Z,19Z)); PG(16:0/16:0); PGP(22:5(4Z,7Z,10Z,13Z,16Z)/22:5(7Z,10Z,13Z,16Z,19Z)); Phosphate; Pyrophosphate; Water

References
PMID 16678169, PMID 21173190, PMID 22409430, PMID 18238778, PMID 24549054, PMID 7772607, PMID 14702039, PMID 17974005